Cell wall biosynthesis in Pseudomonas aeruginosa PAK
Subsystem of AGORA2 Pseudomonas aeruginosa PAK, a genome-scale metabolic model of Pseudomonas aeruginosa PAK, version 2.01. It holds 37 reactions and 38 genes.
Reactions are grouped by the subsystem they have in other AGORA2 strains.

1. dTDP-4-amino-4,6-dideoxy-D-glucose ammonia-lyase(dTDP-3-oxo-4,6-dideoxy-D-glucose-forming)
   dTDP-4-amino-4,6-dideoxy-D-galactose <-> dTDP-3-oxo-4,6-dideoxy-D-glucose + Ammonium  (cytoplasm)
   Genes: Y880_RS23055 or Y880_RS17530 or WP_003118294.1 or WP_003099980.1

2. R07384
   CMP + 2 H+ + Plasmenylethanolamine <-> 1-Alkenyl-2-acylglycerol + CDP-ethanolamine(1-)  (cytoplasm)
   Genes: Y880_RS20375 or WP_003094129.1

3. Plasmenylethanolamine ethanolamine phosphohydrolase
   H2O + Plasmenylethanolamine <-> 1-Alkenyl-2-acylglycerol + O-phosphonatoethanaminium(1-)  (cytoplasm)
   Genes: Y880_RS00970 or WP_003111200.1 or Y880_RS14670

4. Ethanolamine ammonia-lyase, EC 4.3.1.7
   Ethanolamine -> Acetaldehyde + Ammonium  (cytoplasm)
   Genes: Y880_RS18360 or WP_003114907.1 or Y880_RS18365 or WP_003092055.1 or WP_004345327.1 or WP_003451786.1 or Y880_RS10560 or Y880_RS15700

5. glucosamine-1-phosphate N-acetyltransferase, EC 2.3.1.157
   Acetyl-CoA + D-Glucosamine 1-phosphate -> N-Acetyl-D-glucosamine 1-phosphate + CoA + H+  (cytoplasm)
   Genes: 1009714.6.197_5_4.peg

6. glutamine synthetase (uaaAgld), EC 6.3.1.2
   ATP + Ammonium + Undecaprenyl-diphospho-N-acetylmuramoyl-(N-acetylglucosamine)-L-alanyl-D-glutamyl-L-lysyl-D-alanyl-D-alanine -> ADP + H+ + phosphate + Undecaprenyl-diphospho-N-acetylmuramoyl-(N-acetylglucosamine)-L-alanyl-D-glutaminyl-L-lysyl-D-alanyl-D-alanine  (cytoplasm)
   Genes: Y880_RS24160

7. Hexadecanoyl(palmitoyl)-glycerol-3-phosphate O-acyltransferase
   Glycerol 3-phosphate + fa6coa,Iso-C16:0 CoA Isohexadecanoyl-CoA <-> 1-hexadecanoyl-sn-glycerol 3-phosphate + CoA  (cytoplasm)
   Genes: Y880_RS16520 or WP_003085061.1 or (Y880_RS12835 and Y880_RS29615)

8. phosphoglucosamine mutase, EC 5.4.2.10
   D-Glucosamine 1-phosphate <-> D-Glucosamine 6-phosphate  (cytoplasm)
   Genes: 1009714.6.5282_3.peg

9. Stearoyl-glycerol-3-phosphate O-acyltransferase
   Glycerol 3-phosphate + Stearoyl-CoA (n-C18:0CoA) -> 1-octadecanoyl-sn-glycerol 3-phosphate + CoA  (cytoplasm)
   Genes: Y880_RS16520 or WP_003085061.1 or (Y880_RS12835 and Y880_RS29615)

10. Tetradecanoyl-CoA(myristoyl)-glycerol-3-phosphate O-acyltransferase
   Glycerol 3-phosphate + Tetradecanoyl-CoA (n-C14:0CoA) <-> 1-tetradecanoyl-sn-glycerol 3-phosphate + CoA  (cytoplasm)
   Genes: WP_003085061.1 or Y880_RS16520 or (Y880_RS12835 and Y880_RS29615)

11. DTDP-4-Dehydrorhamnose 3, 5-Epimerase, EC 5.1.3.13
   dTDP-4-dehydro-6-deoxy-alpha-D-glucose(2-) -> dTDP-4-dehydro-6-deoxy-L-mannose(2-)  (cytoplasm)
   Genes: WP_003096184.1 or Y880_RS24410

12. myristoyl-lipoteichoic acid synthesis (n=24), linked, N-acetylglucosamine substituted, EC 2.7.8.-
   Myristoyllipoteichoic acid (n=24), linked, unsubstituted + 24 UDP-N-acetyl-alpha-D-glucosamine(2-) <-> 24 H+ + Myristoyllipoteichoic acid (n=24), linked, N-acetyl-D-glucosamine + 24 UDP  (cytoplasm)
   Genes: Y880_RS13760

13. palmitoyl-lipoteichoic acid synthesis (n=24), linked, N-acetylglucosamine substituted, EC 2.7.8.-
   Palmitoyllipoteichoic acid (n=24), linked, unsubstituted + 24 UDP-N-acetyl-alpha-D-glucosamine(2-) <-> 24 H+ + Palmitoyllipoteichoic acid (n=24), linked, N-acetyl-D-glucosamine + 24 UDP  (cytoplasm)
   Genes: Y880_RS13760

14. stearoyl-lipoteichoic acid synthesis (n=24), linked, N-acetylglucosamine substituted, EC 2.7.8.-
   Stearoyllipoteichoic acid (n=24), linked, unsubstituted + 24 UDP-N-acetyl-alpha-D-glucosamine(2-) <-> 24 H+ + Stearoyllipoteichoic acid (n=24), linked, N-acetyl-D-glucosamine + 24 UDP  (cytoplasm)
   Genes: Y880_RS13760

15. anteisopentadecanoyl-lipoteichoic acid synthesis (n=24), linked, N-acetylglucosamine substituted, EC 2.7.8.-
   Anteisopentadecanoyllipoteichoic acid (n=24), linked, unsubstituted + 24 UDP-N-acetyl-alpha-D-glucosamine(2-) <-> Anteisopentadecanoyllipoteichoic acid (n=24), linked, N-acetyl-D-glucosamine + 24 H+ + 24 UDP  (cytoplasm)
   Genes: Y880_RS13760

16. anteisoheptadecanoyl-lipoteichoic acid synthesis (n=24), linked, N-acetylglucosamine substituted, EC 2.7.8.-
   Anteisoheptadecanoyllipoteichoic acid (n=24), linked, unsubstituted + 24 UDP-N-acetyl-alpha-D-glucosamine(2-) <-> Anteisoheptadecanoyllipoteichoic acid (n=24), linked, N-acetyl-D-glucosamine + 24 H+ + 24 UDP  (cytoplasm)
   Genes: Y880_RS13760

17. isotetradecanoyl-lipoteichoic acid synthesis (n=24), linked, N-acetylglucosamine substituted, EC 2.7.8.-
   Isotetradecanoyllipoteichoic acid (n=24), linked, unsubstituted + 24 UDP-N-acetyl-alpha-D-glucosamine(2-) <-> 24 H+ + Isotetradecanoyllipoteichoic acid (n=24), linked, N-acetyl-D-glucosamine + 24 UDP  (cytoplasm)
   Genes: Y880_RS13760

18. isopentadecanoyl-lipoteichoic acid synthesis (n=24), linked, N-acetylglucosamine substituted, EC 2.7.8.-
   Isopentadecanoyllipoteichoic acid (n=24), linked, unsubstituted + 24 UDP-N-acetyl-alpha-D-glucosamine(2-) <-> 24 H+ + Isopentadecanoyllipoteichoic acid (n=24), linked, N-acetyl-D-glucosamine + 24 UDP  (cytoplasm)
   Genes: Y880_RS13760

19. isohexadecanoyl-lipoteichoic acid synthesis (n=24), linked, N-acetylglucosamine substituted, EC 2.7.8.-
   Isohexadecanoyllipoteichoic acid (n=24), linked, unsubstituted + 24 UDP-N-acetyl-alpha-D-glucosamine(2-) <-> 24 H+ + Isohexadecanoyllipoteichoic acid (n=24), linked, N-acetyl-D-glucosamine + 24 UDP  (cytoplasm)
   Genes: Y880_RS13760

20. isoheptadecanoyl-lipoteichoic acid synthesis (n=24), linked, N-acetylglucosamine substituted, EC 2.7.8.-
   Isoheptadecanoyllipoteichoic acid (n=24), linked, unsubstituted + 24 UDP-N-acetyl-alpha-D-glucosamine(2-) <-> 24 H+ + Isoheptadecanoyllipoteichoic acid (n=24), linked, N-acetyl-D-glucosamine + 24 UDP  (cytoplasm)
   Genes: Y880_RS13760

21. UDP-N-acetylenolpyruvoylglucosamine reductase, EC 1.1.1.158
   H+ + NADPH + UDP-N-acetyl-3-O-(1-carboxyvinyl)-D-glucosamine -> NADP+ + UDP-N-acetylmuramate  (cytoplasm)

22. UDP-N-acetylmuramoyl-L-alanine synthetase, EC 6.3.2.8
   L-alanine + ATP + UDP-N-acetylmuramate -> ADP + H+ + phosphate + UDP-N-acetylmuramoyl-L-alanine  (cytoplasm)
   Genes: Y880_RS20355

23. UDP-N-acetylmuramoyl-L-alanyl-D-glutamate synthetase, EC 6.3.2.9
   ATP + D-Glutamate + UDP-N-acetylmuramoyl-L-alanine -> ADP + H+ + phosphate + UDP-N-acetylmuramoyl-L-alanyl-D-glutamate  (cytoplasm)
   Genes: Y880_RS20370

24. UDP-N-acetylmuramoyl-L-alanyl-D-glutamate:L-lysine ligase
   ATP + L-lysine + UDP-N-acetylmuramoyl-L-alanyl-D-glutamate <-> ADP + H+ + phosphate + UDP-N-acetylmuramoyl-L-alanyl-alpha-D-glutamyl-L-lysine  (cytoplasm)
   Genes: Y880_RS24745 or WP_003096321.1

25. UDP-N-acetylmuramoyl-L-alanyl-D-glutamyl-meso-2,6-diaminopimelate synthetase, EC 6.3.2.13
   meso-2,6-Diaminoheptanedioate + ATP + UDP-N-acetylmuramoyl-L-alanyl-D-glutamate -> ADP + H+ + phosphate + UDP-N-acetylmuramoyl-L-alanyl-D-gamma-glutamyl-meso-2,6-diaminopimelate  (cytoplasm)
   Genes: Y880_RS20385

26. UDP-N-acetylmuramoyl-L-alanyl-D-glutamyl-meso-2,6-diaminopimeloyl-D-alanyl-D-alanine synthetase, EC 6.3.2.15
   D-Alanyl-D-alanine + ATP + UDP-N-acetylmuramoyl-L-alanyl-D-gamma-glutamyl-meso-2,6-diaminopimelate -> ADP + H+ + phosphate + UDP-N-acetylmuramoyl-L-alanyl-D-glutamyl-meso-2,6-diaminopimeloyl-D-alanyl-D-alanine  (cytoplasm)

27. phospho-N-acetylmuramoyl-pentapeptide-transferase (meso-2,6-diaminopimelate), EC 2.7.8.13
   Undecaprenyl phosphate + UDP-N-acetylmuramoyl-L-alanyl-D-glutamyl-meso-2,6-diaminopimeloyl-D-alanyl-D-alanine -> Undecaprenyl-diphospho-N-acetylmuramoyl-L-alanyl-D-glutamyl-meso-2,6-diaminopimeloyl-D-alanyl-D-alanine + UMP  (cytoplasm)
   Genes: Y880_RS20375 or WP_003094129.1

28. UDP-N-acetylglucosamine-N-acetylmuramyl-(pentapeptide)pyrophosphoryl-undecaprenol N-acetylglucosamine transferase, EC 2.4.1.227
   UDP-N-acetyl-alpha-D-glucosamine(2-) + Undecaprenyl-diphospho-N-acetylmuramoyl-L-alanyl-D-glutamyl-meso-2,6-diaminopimeloyl-D-alanyl-D-alanine -> H+ + Undecaprenyl-diphospho-N-acetylmuramoyl-(N-acetylglucosamine)-L-ala-D-glu-meso-2,6-diaminopimeloyl-D-ala-D-ala + UDP  (cytoplasm)
   Genes: Y880_RS20360

29. glutamine synthetase (uaagmda), EC 6.3.1.2
   ATP + Ammonium + Undecaprenyl-diphospho-N-acetylmuramoyl-(N-acetylglucosamine)-L-ala-D-glu-meso-2,6-diaminopimeloyl-D-ala-D-ala -> ADP + H+ + phosphate + Undecaprenyl-diphospho-N-acetylmuramoyl-(N-acetylglucosamine)-L-alanyl-D-glutaminyl-meso-2,6-diaminopimeloyl-D-alanyl-D-alanine  (cytoplasm)
   Genes: Y880_RS24160

30. Peptidoglycan subunit synthesis
   Peptidoglycan polymer (n-1 subunits) + H+ + Undecaprenyl-diphospho-N-acetylmuramoyl-(N-acetylglucosamine)-L-ala-D-glu-meso-2,6-diaminopimeloyl-D-ala-D-ala -> Peptidoglycan polymer (n subunits) + CO2 + Undecaprenyl diphosphate  (cytoplasm)
   Genes: Y880_RS23780 or Y880_RS21975

31. undecaprenyl-diphosphatase, EC 3.6.1.27
   H2O + Undecaprenyl diphosphate -> H+ + phosphate + Undecaprenyl phosphate  (cytoplasm)
   Genes: Y880_RS06950

32. UDP-N-acetylglucosamine:undecaprenylphosphate N-acetylglucosamine -1-phosphate transferase, EC 2.7.8.33
   UDP-N-acetyl-alpha-D-glucosamine(2-) + Undecaprenyl phosphate -> UMP + Undecaprenyl diphospho N-acetyl-glucosamine  (cytoplasm)
   Genes: Y880_RS13760

33. phospho-N-acetylmuramoyl-pentapeptide-transferase (gamma-glutamate), EC 2.7.8.13
   UDP-N-acetylmuramoyl-L-alanyl-gamma-D-glutamyl-L-lysyl-D-alanyl-D-alanine + Undecaprenyl phosphate -> Undecaprenyl-diphospho-N-acetylmuramoyl-L-alanyl-gamma-D-glutamyl-L-lysyl-D-alanyl-D-alanine + UMP  (cytoplasm)
   Genes: WP_003094129.1 or Y880_RS20375

34. UDP-N-acetylglucosamine-N-acetylmuramyl-(pentapeptide)pyrophosphoryl-undecaprenol N-acetylglucosamine transferase, EC 2.4.1.227
   Undecaprenyl-diphospho-N-acetylmuramoyl-L-alanyl-gamma-D-glutamyl-L-lysyl-D-alanyl-D-alanine + UDP-N-acetyl-alpha-D-glucosamine(2-) -> H+ + Undecaprenyl-diphospho-N-acetylmuramoyl-(N-acetylglucosamine)-L-alanyl-gamma-D-glutamyl-L-lysyl-D-alanyl-D-alanine + UDP  (cytoplasm)
   Genes: Y880_RS20360

35. glutamine synthetase (uaaGgla), EC 6.3.1.2
   ATP + Ammonium + Undecaprenyl-diphospho-N-acetylmuramoyl-(N-acetylglucosamine)-L-alanyl-gamma-D-glutamyl-L-lysyl-D-alanyl-D-alanine -> ADP + H+ + phosphate + Undecaprenyl-diphospho-N-acetylmuramoyl-(N-acetylglucosamine)-L-alanyl-D-isoglutaminyl-L-lysyl-D-alanyl-D-alanine  (cytoplasm)
   Genes: Y880_RS24160

36. Undecaprenyl diphosphate synthase, EC 2.5.1.31
   Farnesyl diphosphate + 8 Isopentenyl diphosphate -> 8 Diphosphate + Undecaprenyl diphosphate  (cytoplasm)
   Genes: Y880_RS16415

37. URFGTT, EC 2.1.1.-
   2-Octaprenyl-6-methoxy-1,4-benzoquinone + S-Adenosyl-L-methionine -> 2-Octaprenyl-3-methyl-6-methoxy-1,4-benzoquinone + S-Adenosyl-L-homocysteine + H+  (cytoplasm)
   Genes: 1009714.6.5614_13.peg

Genes: Y880_RS13760, Y880_RS23055, Y880_RS17530, WP_003118294.1, WP_003099980.1, Y880_RS24745, WP_003096321.1, Y880_RS20375, WP_003094129.1, Y880_RS18360, WP_003114907.1, Y880_RS18365, WP_003092055.1, WP_004345327.1, WP_003451786.1, Y880_RS10560, Y880_RS15700, 1009714.6.197_5_4.peg, Y880_RS24160, Y880_RS16520, WP_003085061.1, Y880_RS12835, Y880_RS29615, Y880_RS23780, Y880_RS21975, 1009714.6.5282_3.peg, Y880_RS00970, WP_003111200.1, Y880_RS14670, WP_003096184.1, Y880_RS24410, Y880_RS20385, Y880_RS20360, Y880_RS20370, Y880_RS20355, Y880_RS06950, Y880_RS16415, 1009714.6.5614_13.peg